Arginine and proline metabolism - Ensifer adhaerens Casida A
KEGG pathway eah00330
Organism: Ensifer adhaerens Casida A (Prokaryotes > Bacteria > Alphaproteobacteria > Ensifer)
Genes are placed on KEGG's reference pathway by orthology. The organism may not use every step.
Class: Metabolism > Amino acid metabolism

Proline biosynthesis, glutamate => proline (module M00015, complete in this genome):
(1) L-Glutamate => L-Glutamyl 5-phosphate. ATP + L-Glutamate <=> ADP + L-Glutamyl 5-phosphate (R00239, EC 2.7.2.11). Catalysed by glutamate 5-kinase: FA04_16805.
(2) L-Glutamyl 5-phosphate => L-Glutamate 5-semialdehyde. L-Glutamate 5-semialdehyde + Orthophosphate + NADP+ <=> L-Glutamyl 5-phosphate + NADPH + H+ (R03313, EC 1.2.1.41). Catalysed by glutamate-5-semialdehyde dehydrogenase: FA04_16810.
(3) L-Glutamate 5-semialdehyde <=> (S)-1-Pyrroline-5-carboxylate. L-Glutamate 5-semialdehyde <=> (S)-1-Pyrroline-5-carboxylate + H2O (R03314). Non-enzymatic.
(4) (S)-1-Pyrroline-5-carboxylate <=> L-Proline. L-Proline + NADP+ <=> (S)-1-Pyrroline-5-carboxylate + NADPH + H+ (R01251, EC 1.5.1.2). Catalysed by pyrroline-5-carboxylate reductase: FA04_08915, FA04_11960, FA04_30265.

Polyamine biosynthesis, arginine => ornithine => putrescine (module M00134, complete in this genome):
(1) L-Arginine => L-Ornithine. L-Arginine + H2O <=> L-Ornithine + Urea (R00551, EC 3.5.3.1). Catalysed by arginase: FA04_09955, FA04_16300, FA04_26515, FA04_28085.
(2) L-Ornithine => Putrescine. L-Ornithine <=> Putrescine + CO2 (R00670, EC 4.1.1.17). Catalysed by ornithine decarboxylase: FA04_15600, FA04_32890.

Proline degradation, proline => glutamate (module M00970, complete in this genome):
(1) L-Proline => (S)-1-Pyrroline-5-carboxylate. L-Proline + Quinone <=> (S)-1-Pyrroline-5-carboxylate + Hydroquinone (R01253, EC 1.5.5.2). Catalysed by RHH-type transcriptional regulator, proline utilization regulon repressor / proline dehydrogenase / delta 1-pyrroline-5-carboxylate dehydrogenase: putA (FA04_00475).
(2) (S)-1-Pyrroline-5-carboxylate <=> L-Glutamate 5-semialdehyde. L-Glutamate 5-semialdehyde <=> (S)-1-Pyrroline-5-carboxylate + H2O (R03314). Non-enzymatic.
(3) L-Glutamate 5-semialdehyde => L-Glutamate. L-Glutamate 5-semialdehyde + NADP+ + H2O <=> L-Glutamate + NADPH + H+ (R13148, EC 1.2.1.88). Catalysed by RHH-type transcriptional regulator, proline utilization regulon repressor / proline dehydrogenase / delta 1-pyrroline-5-carboxylate dehydrogenase: putA.

Proline metabolism (module M00972, partly present):
(1) L-Ornithine <=> L-Glutamate 5-semialdehyde. L-Ornithine + 2-Oxoglutarate <=> L-Glutamate 5-semialdehyde + L-Glutamate (R00667, EC 2.6.1.13). Catalysed by ornithine--oxo-acid transaminase: FA04_16305.
(2) L-Glutamate 5-semialdehyde <=> (S)-1-Pyrroline-5-carboxylate. L-Glutamate 5-semialdehyde <=> (S)-1-Pyrroline-5-carboxylate + H2O (R03314). Non-enzymatic.
(3) (S)-1-Pyrroline-5-carboxylate <=> L-Proline. L-Proline + NAD+ <=> (S)-1-Pyrroline-5-carboxylate + NADH + H+ (R01248, EC 1.5.1.2). Catalysed by pyrroline-5-carboxylate reductase: FA04_08915, FA04_11960, FA04_30265. Alternatively: Reaction R01251 (FA04_08915, FA04_11960, FA04_30265), as in step 4 of module M00015.
(4) L-Proline => (S)-1-Pyrroline-5-carboxylate. Reaction R01253 (putA), as in step 1 of module M00970.

GABA biosynthesis, prokaryotes, putrescine => GABA (module M00136, partly present):
(1) Putrescine => gamma-L-Glutamylputrescine. Reaction R07414. No gene is listed for this step.
(2) gamma-L-Glutamylputrescine => gamma-Glutamyl-gamma-aminobutyraldehyde. gamma-L-Glutamylputrescine + H2O + Oxygen <=> gamma-Glutamyl-gamma-aminobutyraldehyde + Ammonia + Hydrogen peroxide (R07415, EC 1.4.3.-). Catalysed by gamma-glutamylputrescine oxidase: FA04_01625, FA04_13375, FA04_29275.
(3) gamma-Glutamyl-gamma-aminobutyraldehyde => 4-(L-gamma-Glutamylamino)butanoate. gamma-Glutamyl-gamma-aminobutyraldehyde + NAD+ + H2O <=> 4-(L-gamma-Glutamylamino)butanoate + NADH + H+ (R07417, EC 1.2.1.99). Catalysed by 4-(gamma-glutamylamino)butanal dehydrogenase: FA04_27345. Alternatively: gamma-Glutamyl-gamma-aminobutyraldehyde + NADP+ + H2O <=> 4-(L-gamma-Glutamylamino)butanoate + NADPH + H+ (R07418, EC 1.2.1.99). Catalysed by 4-(gamma-glutamylamino)butanal dehydrogenase: FA04_27345.
(4) 4-(L-gamma-Glutamylamino)butanoate => 4-Aminobutanoate. Reaction R07419. No gene is listed for this step.

Polyamine biosynthesis, arginine => agmatine => putrescine => spermidine (module M00133, partly present):
(1) L-Arginine => Agmatine. L-Arginine <=> Agmatine + CO2 (R00566, EC 4.1.1.19). Catalysed by arginine decarboxylase: FA04_21175.
(2) Agmatine => Putrescine. Agmatine + H2O <=> Putrescine + Urea (R01157, EC 3.5.3.11). Catalysed by agmatinase: FA04_04860, FA04_29045.
(3) New starting compound: S-Adenosyl-L-methionine => S-Adenosylmethioninamine. Reaction R00178. No gene is listed for this step.
(4) S-Adenosylmethioninamine + Putrescine => Spermidine. Reaction R01920. No gene is listed for this step.

Further reactions:
  N4-Acetylaminobutanal => 4-Acetamidobutanoate. N4-Acetylaminobutanal + NAD+ + H2O <=> 4-Acetamidobutanoate + NADH + H+ (R05050, EC 1.2.1.3). Catalysed by aldehyde dehydrogenase (NAD+): FA04_13330, FA04_19940, FA04_22305, FA04_26220, FA04_27135.
  4-Guanidinobutanamide => 4-Guanidinobutanoate. 4-Guanidinobutanamide + H2O <=> 4-Guanidinobutanoate + Ammonia (R03180, EC 3.5.1.4). Catalysed by amidase: FA04_25755, FA04_27675, FA04_32260.
  4-Guanidinobutanoate <=> 4-Aminobutanoate. 4-Guanidinobutanoate + H2O <=> 4-Aminobutanoate + Urea (R01990, EC 3.5.3.7). Catalysed by guanidinobutyrase: FA04_20630.
  L-Arginine => 5-Guanidino-2-oxopentanoate. L-Arginine + Pyruvate <=> 5-Guanidino-2-oxopentanoate + L-Alanine (R08197, EC 2.6.1.84). Catalysed by arginine:pyruvate transaminase: FA04_01000.
  4-Aminobutyraldehyde => 4-Aminobutanoate. 4-Aminobutyraldehyde + NADP+ + H2O <=> 4-Aminobutanoate + NADPH + H+ (R01986, EC 1.2.1.3). Catalysed by aldehyde dehydrogenase (NAD+): FA04_13330, FA04_19940, FA04_22305, FA04_26220, FA04_27135.
  4-Aminobutyraldehyde => 4-Aminobutanoate. 4-Aminobutyraldehyde + NAD+ + H2O <=> 4-Aminobutanoate + NADH + H+ (R02549, EC 1.2.1.19, 1.2.1.3). Catalysed by aldehyde dehydrogenase (NAD+): FA04_13330, FA04_19940, FA04_22305, FA04_26220, FA04_27135; aminobutyraldehyde dehydrogenase: FA04_11525.
  Putrescine => N-Acetylputrescine. Acetyl-CoA + Putrescine <=> CoA + N-Acetylputrescine (R01154, EC 2.3.1.57). Catalysed by diamine N-acetyltransferase: FA04_05950, FA04_09760.
  Creatinine <=> Creatine. Creatinine + H2O <=> Creatine (R01884, EC 3.5.2.10). Catalysed by creatinine amidohydrolase: FA04_15525, FA04_25585.
  Creatinine => N-Methylhydantoin. Creatinine + H2O <=> N-Methylhydantoin + Ammonia (R02922, EC 3.5.4.21). Catalysed by cytosine/creatinine deaminase: FA04_27275, FA04_29640.
  L-Glutamate 5-semialdehyde => L-Glutamate. L-Glutamate 5-semialdehyde + NAD+ + H2O <=> L-Glutamate + NADH + H+ (R00245, EC 1.2.1.88). Catalysed by RHH-type transcriptional regulator, proline utilization regulon repressor / proline dehydrogenase / delta 1-pyrroline-5-carboxylate dehydrogenase: putA.
  (S)-1-Pyrroline-5-carboxylate => L-Glutamate. (S)-1-Pyrroline-5-carboxylate + NAD+ + 2 H2O <=> L-Glutamate + NADH + H+ (R00707, EC 1.2.1.88). Catalysed by RHH-type transcriptional regulator, proline utilization regulon repressor / proline dehydrogenase / delta 1-pyrroline-5-carboxylate dehydrogenase: putA.
  L-1-Pyrroline-3-hydroxy-5-carboxylate => Hydroxyproline. Hydroxyproline + NAD+ <=> L-1-Pyrroline-3-hydroxy-5-carboxylate + NADH + H+ (R03291, EC 1.5.1.2). Catalysed by pyrroline-5-carboxylate reductase: FA04_08915, FA04_11960, FA04_30265.
  L-1-Pyrroline-3-hydroxy-5-carboxylate => Hydroxyproline. Hydroxyproline + NADP+ <=> L-1-Pyrroline-3-hydroxy-5-carboxylate + NADPH + H+ (R03293, EC 1.5.1.2). Catalysed by pyrroline-5-carboxylate reductase: FA04_08915, FA04_11960, FA04_30265.
  L-4-Hydroxyglutamate semialdehyde => L-erythro-4-Hydroxyglutamate. L-erythro-4-Hydroxyglutamate + NADH + H+ <=> L-4-Hydroxyglutamate semialdehyde + NAD+ + H2O (R05051, EC 1.2.1.88). Catalysed by RHH-type transcriptional regulator, proline utilization regulon repressor / proline dehydrogenase / delta 1-pyrroline-5-carboxylate dehydrogenase: putA.
  L-erythro-4-Hydroxyglutamate => (4R)-4-Hydroxy-2-oxoglutarate. L-erythro-4-Hydroxyglutamate + 2-Oxoglutarate <=> (4R)-4-Hydroxy-2-oxoglutarate + L-Glutamate (R05052, EC 2.6.1.1). Catalysed by aspartate aminotransferase: FA04_11860, FA04_17440.
  L-erythro-4-Hydroxyglutamate => (4R)-4-Hydroxy-2-oxoglutarate. D-Aspartate + (4R)-4-Hydroxy-2-oxoglutarate <=> Oxaloacetate + L-erythro-4-Hydroxyglutamate (R05053, EC 2.6.1.21). Catalysed by D-alanine transaminase: FA04_06125, FA04_21190.
  L-1-Pyrroline-3-hydroxy-5-carboxylate => L-erythro-4-Hydroxyglutamate. L-1-Pyrroline-3-hydroxy-5-carboxylate + NAD+ + 2 H2O <=> L-erythro-4-Hydroxyglutamate + NADH + H+ (R04444, EC 1.2.1.88). Catalysed by RHH-type transcriptional regulator, proline utilization regulon repressor / proline dehydrogenase / delta 1-pyrroline-5-carboxylate dehydrogenase: putA.
  L-1-Pyrroline-3-hydroxy-5-carboxylate => L-erythro-4-Hydroxyglutamate. L-1-Pyrroline-3-hydroxy-5-carboxylate + NADP+ + 2 H2O <=> L-erythro-4-Hydroxyglutamate + NADPH + H+ (R04445, EC 1.2.1.88). Catalysed by RHH-type transcriptional regulator, proline utilization regulon repressor / proline dehydrogenase / delta 1-pyrroline-5-carboxylate dehydrogenase: putA.
  L-Ornithine <=> L-Proline. L-Ornithine <=> L-Proline + Ammonia (R00671, EC 4.3.1.12). Catalysed by ornithine cyclodeaminase: FA04_22405, FA04_28080.
  Peptide => L-Proline. Peptide + H2O <=> L-Proline + Peptide (R00135, EC 3.4.11.5). Catalysed by proline iminopeptidase: FA04_03495, FA04_04195.
  trans-3-Hydroxy-L-proline => 1-Pyrroline-2-carboxylate. trans-3-Hydroxy-L-proline <=> 1-Pyrroline-2-carboxylate + H2O (R04374, EC 4.2.1.77). Catalysed by trans-L-3-hydroxyproline dehydratase: FA04_22255.
  cis-3-Hydroxy-L-proline => 1-Pyrroline-2-carboxylate. cis-3-Hydroxy-L-proline <=> 1-Pyrroline-2-carboxylate + H2O (R11625, EC 4.2.1.171). Catalysed by cis-L-3-hydroxyproline dehydratase: FA04_26875.

Modules complete in this genome:
  Polyamine biosynthesis, arginine => ornithine => putrescine (M00134)
  Proline biosynthesis, glutamate => proline (M00015)
  Proline degradation, proline => glutamate (M00970)
